Chloroalkane and chloroalkene degradation - Arthrobacter sp. QXT-31
KEGG pathway arq00625
Organism: Arthrobacter sp. QXT-31 (Prokaryotes > Bacteria > Actinomycetota > Arthrobacter)
Derived from the reference map by orthology, which does not show that the pathway is active here.
Class: Metabolism > Xenobiotics biodegradation and metabolism

## Reactions
  Formaldehyde => Formate. Formaldehyde + NAD+ + H2O <=> Formate + NADH + H+ (R00604, EC 1.2.1.46). Catalysed by glutathione-independent formaldehyde dehydrogenase: BWQ92_05505, BWQ92_22705.
  Chloroacetic acid => Glycolate. Chloroacetic acid + H2O <=> Glycolate + Hydrochloric acid (R05287, EC 3.8.1.2). Catalysed by 2-haloacid dehalogenase: BWQ92_04545, BWQ92_04650, BWQ92_04845.
  trans-3-Chloro-2-propene-1-ol => trans-3-Chloroallyl aldehyde. trans-3-Chloro-2-propene-1-ol + NAD+ <=> trans-3-Chloroallyl aldehyde + NADH + H+ (R05233, EC 1.1.1.1). Catalysed by S-(hydroxymethyl)glutathione dehydrogenase / alcohol dehydrogenase: BWQ92_22770; alcohol dehydrogenase, propanol-preferring: BWQ92_15985.
  cis-3-Chloro-2-propene-1-ol => cis-3-Chloroallyl aldehyde. cis-3-Chloro-2-propene-1-ol + NAD+ <=> cis-3-Chloroallyl aldehyde + NADH + H+ (R05234, EC 1.1.1.1). Catalysed by S-(hydroxymethyl)glutathione dehydrogenase / alcohol dehydrogenase: BWQ92_22770; alcohol dehydrogenase, propanol-preferring: BWQ92_15985.
